Lactobacillus iners UPII 143-D (Tjmoutinho/Lactobacillus): Galactose metabolism
Organism: Lactobacillus iners
9 reactions and 10 genes.
The model file names no subsystems; reactions are grouped by the subsystem or pathway that their identifiers have in BiGG, VMH, KEGG or MetaCyc, so a group may be only a fragment of its pathway.

reaction | equation | compartment | EC | gene rule | PMID
UDPglucose 4-epimerase | UDP-glucose <=> UDP-galactose | cytosol | 5.1.3.2 | 928327_._3_._peg_._636 | -
sucrose glucohydrolase | H2O + Sucrose => D-Glucose + D-Fructose | cytosol | 3.2.1.10, 3.2.1.20, 3.2.1.48 | 928327_._3_._peg_._78 | -
D-Galactose 6-phosphate ketol-isomerase | 6-Phospho-D-galactose <=> D-Tagatose 6-phosphate | cytosol | 5.3.1.26 | 928327_._3_._peg_._313 or 928327_._3_._peg_._312 | -
UTP:D-Tagatose 6-phosphate 1-phosphotransferase | UTP + D-Tagatose 6-phosphate <=> UDP + H+ + D-Tagatose 1,6-biphosphate | cytosol | 2.7.1.11 | 928327_._3_._peg_._1041 or 928327_._3_._peg_._1042 | -
CTP:D-Tagatose 6-phosphate 1-phosphotransferase | CTP + D-Tagatose 6-phosphate <=> H+ + CDP + D-Tagatose 1,6-biphosphate | cytosol | 2.7.1.11 | 928327_._3_._peg_._1041 or 928327_._3_._peg_._1042 | -
ATP:D-tagatose-6-phosphate 1-phosphotransferase | ATP + D-Tagatose 6-phosphate <=> ADP + H+ + D-Tagatose 1,6-biphosphate | cytosol | 2.7.1.11, 2.7.1.144, 2.7.1.56 | 928327_._3_._peg_._879 or 928327_._3_._peg_._729 or (928327_._3_._peg_._1041 or 928327_._3_._peg_._1042) | -
ITP:D-Tagatose 6-phosphate 1-phosphotransferase | ITP + D-Tagatose 6-phosphate <=> H+ + IDP + D-Tagatose 1,6-biphosphate | cytosol | 2.7.1.11 | 928327_._3_._peg_._1041 or 928327_._3_._peg_._1042 | -
D-tagatose 1,6-bisphosphate D-glyceraldehyde-3-phosphate-lyase (glycerone-phosphate-forming) | D-Tagatose 1,6-biphosphate <=> Glycerone-phosphate + Glyceraldehyde3-phosphate | cytosol | 4.1.2.40 | 928327_._3_._peg_._315 | -
2-dehydro-3-deoxy-D-galactonate-6-phosphate D-glyceraldehyde-3-phosphate-lyase (pyruvate-forming) | 2-Dehydro-3-deoxy-D-galactonate 6-phosphate <=> Pyruvate + Glyceraldehyde3-phosphate | cytosol | 4.1.2.21, 4.1.2.55 | 928327_._3_._peg_._540 | -